Glycerophospholipid metabolism in Bacillus cereus BAG1X2 1 (part 2 of 2)
Subsystem of AGORA2 Bacillus cereus BAG1X2 1, a genome-scale metabolic model of Bacillus cereus BAG1X2 1, version 2.01. It holds 203 reactions and 93 genes.

- Glycerol 3-phosphate + H+ + fa1coa,Iso-C14:0 CoA Isotetradecanoyl-CoA → 1-isotetradecanoyl-sn-glycerol 3-phosphate (12-methyl-tridecanoyl, iso-C14) + CoA in the cytosol. isotetradecanoyl-glycerol-3-phosphate O-acyltransferase (EC 2.3.1.15), encoded by (WP_016080675.1 or WP_016081641.1) or (ICI_RS16955 and ICI_RS18215). MetaNetX MNXR28664.
- 1-isotetradecanoyl-sn-glycerol 3-phosphate (12-methyl-tridecanoyl, iso-C14) + fa1coa,Iso-C14:0 CoA Isotetradecanoyl-CoA → CoA + H+ + 1,2-diisotetradecanoyl-sn-glycerol 3-phosphate (12-methyl-tridecanoyl, iso-C14) in the cytosol. isotetradecanoyl-1-acylglycerol-3-phosphate O-acyltransferase (EC 2.3.1.51), encoded by ICI_RS00610 or ICI_RS10230 or WP_000277778.1 or WP_000616582.1. MetaNetX MNXR28673.
- CTP + H+ + 1,2-diisotetradecanoyl-sn-glycerol 3-phosphate (12-methyl-tridecanoyl, iso-C14) → CDP-1,2-diisotetradecanoylglycerol (12-methyl-tridecanoyl, iso-C14) + Diphosphate in the cytosol. isotetradecanoyl-phosphatidate cytidylyltransferase (EC 2.7.7.41), encoded by WP_016080532.1 or ICI_RS18060. MetaNetX MNXR80503.
- CDP-1,2-diisotetradecanoylglycerol (12-methyl-tridecanoyl, iso-C14) + Glycerol 3-phosphate → CMP + H+ + Phosphatidylglycerophosphate (12-methyltridecanoyl, iso-C14) in the cytosol. isotetradecanoyl-CDPdiacylglycerolsn-glycerol-3-phosphate 3-phosphatidyltransferase (EC 2.7.8.5), encoded by WP_001052967.1 or ICI_RS17865. MetaNetX MNXR28718.
- H2O + Phosphatidylglycerophosphate (12-methyltridecanoyl, iso-C14) → Phosphatidylglycerol (12-methyltridecanoyl, iso-C14) + phosphate in the cytosol. isotetradecanoyl-Phosphatidylglycerophosphate phosphohydrolase (EC 3.1.3.27), encoded by WP_016079852.1 or (ICI_RS22810 or ICI_RS05695 or WP_016079990.1 or ICI_RS10545 or WP_016082398.1). MetaNetX MNXR28724.
- CDP-1,2-diisotetradecanoylglycerol (12-methyl-tridecanoyl, iso-C14) + L-serine → CMP + H+ + Phosphatidylserine (12-methyl-tridecanoyl, iso-C14) in the cytosol. isotetradecanoyl-CDPdiacylglycerol-serine O-phosphatidyltransferase (EC 2.7.8.8), encoded by WP_016082961.1 or ICI_RS04140 or WP_000285418.1 or WP_043315657.1 or ICI_RS27715 or WP_016080752.1 or ICI_RS16410 or ICI_RS06315. MetaNetX MNXR28685.
- H+ + Phosphatidylserine (12-methyl-tridecanoyl, iso-C14) → CO2 + Phosphatidylethanolamine (12-methyl-tridecanoyl, iso-C14) in the cytosol. isotetradecanoyl-phosphatidylserine decarboxylase (EC 4.1.1.65), encoded by ICI_RS20750 or WP_016080245.1. MetaNetX MNXR28691.
- Glycerol 3-phosphate + H+ + fa3coa,Iso-C15:0 CoA Isopentadecanoyl-CoA → 1-isopentadecanoyl-sn-glycerol 3-phosphate (13-methyl-tetradecanoyl, iso-C15) + CoA in the cytosol. isopentadecanoyl-glycerol-3-phosphate O-acyltransferase (EC 2.3.1.15), encoded by (WP_016081641.1 or WP_016080675.1) or (ICI_RS16955 and ICI_RS18215). MetaNetX MNXR28665.
- 1-isopentadecanoyl-sn-glycerol 3-phosphate (13-methyl-tetradecanoyl, iso-C15) + fa3coa,Iso-C15:0 CoA Isopentadecanoyl-CoA → CoA + H+ + 1,2-diisopentadecanoyl-sn-glycerol 3-phosphate (13-methyl-tetradecanoyl, iso-C15) in the cytosol. isopentadecanoyl-1-acylglycerol-3-phosphate O-acyltransferase (EC 2.3.1.51), encoded by ICI_RS00610 or ICI_RS10230 or WP_000277778.1 or WP_000616582.1. MetaNetX MNXR28674.
- CTP + H+ + 1,2-diisopentadecanoyl-sn-glycerol 3-phosphate (13-methyl-tetradecanoyl, iso-C15) → CDP-1,2-diisopentadecanoylglycerol (13-methyl-tetradecanoyl, iso-C15) + Diphosphate in the cytosol. isopentadecanoyl-phosphatidate cytidylyltransferase (EC 2.7.7.41), encoded by WP_016080532.1 or ICI_RS18060. MetaNetX MNXR80504.
- CDP-1,2-diisopentadecanoylglycerol (13-methyl-tetradecanoyl, iso-C15) + Glycerol 3-phosphate → CMP + H+ + Phosphatidylglycerophosphate (13-methyltetradecanoyl, iso-C15) in the cytosol. isopentadecanoyl-CDPdiacylglycerolsn-glycerol-3-phosphate 3-phosphatidyltransferase (EC 2.7.8.5), encoded by WP_001052967.1 or ICI_RS17865. MetaNetX MNXR28719.
- H2O + Phosphatidylglycerophosphate (13-methyltetradecanoyl, iso-C15) → Phosphatidylglycerol (13-methyltetradecanoyl, iso-C15) + phosphate in the cytosol. isopentadecanoyl-Phosphatidylglycerophosphate phosphohydrolase (EC 3.1.3.27), encoded by WP_016079852.1 or (WP_016079990.1 or ICI_RS05695 or ICI_RS22810 or WP_016082398.1 or ICI_RS10545). MetaNetX MNXR28725.
- CDP-1,2-diisopentadecanoylglycerol (13-methyl-tetradecanoyl, iso-C15) + L-serine → CMP + H+ + Phosphatidylserine (13-methyl-tetradecanoyl, iso-C15) in the cytosol. isopentadecanoyl-CDPdiacylglycerol-serine O-phosphatidyltransferase (EC 2.7.8.8), encoded by WP_043315657.1 or WP_000285418.1 or ICI_RS04140 or WP_016082961.1 or ICI_RS06315 or ICI_RS16410 or WP_016080752.1 or ICI_RS27715. MetaNetX MNXR28686.
- H+ + Phosphatidylserine (13-methyl-tetradecanoyl, iso-C15) → CO2 + Phosphatidylethanolamine (13-methyl-tetradecanoyl, iso-C15) in the cytosol. isopentadecanoyl-phosphatidylserine decarboxylase (EC 4.1.1.65), encoded by ICI_RS20750 or WP_016080245.1. MetaNetX MNXR28692.
- Glycerol 3-phosphate + H+ + fa6coa,Iso-C16:0 CoA Isohexadecanoyl-CoA → 1-isohexadecanoyl-sn-glycerol 3-phosphate (14-methyl-pentadecanoyl, iso-C16) + CoA in the cytosol. isohexadecanoyl-glycerol-3-phosphate O-acyltransferase (EC 2.3.1.15), encoded by (WP_016080675.1 or WP_016081641.1) or (ICI_RS16955 and ICI_RS18215). MetaNetX MNXR28667.
- 1-isohexadecanoyl-sn-glycerol 3-phosphate (14-methyl-pentadecanoyl, iso-C16) + fa6coa,Iso-C16:0 CoA Isohexadecanoyl-CoA → CoA + H+ + 1,2-diisohexadecanoyl-sn-glycerol 3-phosphate (14-methyl-pentadecanoyl, iso-C16) in the cytosol. isohexadecanoyl-1-acylglycerol-3-phosphate O-acyltransferase (EC 2.3.1.51), encoded by ICI_RS00610 or WP_000616582.1 or WP_000277778.1 or ICI_RS10230. MetaNetX MNXR28676.
- CTP + H+ + 1,2-diisohexadecanoyl-sn-glycerol 3-phosphate (14-methyl-pentadecanoyl, iso-C16) → CDP-1,2-diisohexadecanoylglycerol (14-methyl-pentadecanoyl, iso-C16) + Diphosphate in the cytosol. isohexadecanoyl-phosphatidate cytidylyltransferase (EC 2.7.7.41), encoded by ICI_RS18060 or WP_016080532.1. MetaNetX MNXR80506.
- CDP-1,2-diisohexadecanoylglycerol (14-methyl-pentadecanoyl, iso-C16) + Glycerol 3-phosphate → CMP + H+ + Phosphatidylglycerophosphate (14-methylpentadecanoyl, iso-C16) in the cytosol. isohexadecanoyl-CDPdiacylglycerolsn-glycerol-3-phosphate 3-phosphatidyltransferase (EC 2.7.8.5), encoded by WP_001052967.1 or ICI_RS17865. MetaNetX MNXR28721.
- H2O + Phosphatidylglycerophosphate (14-methylpentadecanoyl, iso-C16) → Phosphatidylglycerol (14-methylpentadecanoyl, iso-C16) + phosphate in the cytosol. isohexadecanoyl-Phosphatidylglycerophosphate phosphohydrolase (EC 3.1.3.27), encoded by WP_016079852.1 or (ICI_RS22810 or ICI_RS05695 or WP_016079990.1 or WP_016082398.1 or ICI_RS10545). MetaNetX MNXR28727.
- CDP-1,2-diisohexadecanoylglycerol (14-methyl-pentadecanoyl, iso-C16) + L-serine → CMP + H+ + Phosphatidylserine (14-methyl-pentadecanoyl, iso-C16) in the cytosol. isohexadecanoyl-CDPdiacylglycerol-serine O-phosphatidyltransferase (EC 2.7.8.8), encoded by ICI_RS16410 or ICI_RS06315 or ICI_RS27715 or WP_016080752.1 or WP_000285418.1 or WP_043315657.1 or WP_016082961.1 or ICI_RS04140. MetaNetX MNXR28688.
- H+ + Phosphatidylserine (14-methyl-pentadecanoyl, iso-C16) → CO2 + Phosphatidylethanolamine (14-methyl-pentadecanoyl, iso-C16) in the cytosol. isohexadecanoyl-phosphatidylserine decarboxylase (EC 4.1.1.65), encoded by WP_016080245.1 or ICI_RS20750. MetaNetX MNXR28694.
- Glycerol 3-phosphate + fa11coa, Iso-C17:0 CoA Isoheptadecanoyl-CoA → 1-isoheptadecanoyl-sn-glycerol 3-phosphate (15-methyl-hexadecanoyl, iso-C17) + CoA in the cytosol. isoheptadecanoyl-glycerol-3-phosphate O-acyltransferase (EC 2.3.1.15), encoded by (WP_016080675.1 or WP_016081641.1) or (ICI_RS16955 and ICI_RS18215). MetaNetX MNXR28662.
- 1-isoheptadecanoyl-sn-glycerol 3-phosphate (15-methyl-hexadecanoyl, iso-C17) + fa11coa, Iso-C17:0 CoA Isoheptadecanoyl-CoA → CoA + 1,2-diisoheptadecanoyl-sn-glycerol 3-phosphate (15-methyl-hexadecanoyl, iso-C17) in the cytosol. isoheptadecanoyl-1-acylglycerol-3-phosphate O-acyltransferase (EC 2.3.1.51), encoded by WP_000616582.1 or ICI_RS10230 or WP_000277778.1 or ICI_RS00610. MetaNetX MNXR28672.
- CTP + H+ + 1,2-diisoheptadecanoyl-sn-glycerol 3-phosphate (15-methyl-hexadecanoyl, iso-C17) → CDP-1,2-diisoheptadecanoylglycerol (15-methyl-hexadecanoyl, iso-C17) + Diphosphate in the cytosol. isoheptadecanoyl-phosphatidate cytidylyltransferase (EC 2.7.7.41), encoded by ICI_RS18060 or WP_016080532.1. MetaNetX MNXR80501.
- CDP-1,2-diisoheptadecanoylglycerol (15-methyl-hexadecanoyl, iso-C17) + Glycerol 3-phosphate → CMP + H+ + Phosphatidylglycerophosphate (15-methyl-hexadecanoyl, iso-C17) in the cytosol. isoheptadecanoyl-CDPdiacylglycerolsn-glycerol-3-phosphate 3-phosphatidyltransferase (EC 2.7.8.5), encoded by WP_001052967.1 or ICI_RS17865. MetaNetX MNXR28716.
- H2O + Phosphatidylglycerophosphate (15-methyl-hexadecanoyl, iso-C17) → Phosphatidylglycerol (15-methyl-hexadecanoyl, iso-C17) + phosphate in the cytosol. isoheptadecanoyl-Phosphatidylglycerophosphate phosphohydrolase (EC 3.1.3.27), encoded by WP_016079852.1 or (WP_016082398.1 or ICI_RS10545 or ICI_RS05695 or WP_016079990.1 or ICI_RS22810). MetaNetX MNXR28722.
- CDP-1,2-diisoheptadecanoylglycerol (15-methyl-hexadecanoyl, iso-C17) + L-serine → CMP + H+ + Phosphatidylserine (15-methyl-hexadecanoyl, iso-C17) in the cytosol. isoheptadecanoyl-CDPdiacylglycerol-serine O-phosphatidyltransferase (EC 2.7.8.8), encoded by ICI_RS06315 or ICI_RS16410 or WP_016080752.1 or ICI_RS27715 or WP_043315657.1 or WP_000285418.1 or ICI_RS04140 or WP_016082961.1. MetaNetX MNXR28683.
- H+ + Phosphatidylserine (15-methyl-hexadecanoyl, iso-C17) → CO2 + Phosphatidylethanolamine (15-methyl-hexadecanoyl, iso-C17) in the cytosol. isoheptadecanoyl-phosphatidylserine decarboxylase (EC 4.1.1.65), encoded by WP_016080245.1 or ICI_RS20750. MetaNetX MNXR28689.
- H2O + 1,2-diisoheptadecanoyl-sn-glycerol 3-phosphate (15-methyl-hexadecanoyl, iso-C17) → 1,2-Diisoheptadecanoyl-sn-glycerol + phosphate in the cytosol. isoheptadecanoyl-phosphatidic acid phosphatase (EC 3.1.3.4), no gene assigned. MetaNetX MNXR28695.
- 1,2-Diisoheptadecanoyl-sn-glycerol + ATP → ADP + H+ + 1,2-diisoheptadecanoyl-sn-glycerol 3-phosphate (15-methyl-hexadecanoyl, iso-C17) in the cytosol. isoheptadecanoyl-Diacylglycerol kinase (EC 2.7.1.107), encoded by WP_000977679.1 or WP_000715464.1 or ICI_RS20570. MetaNetX MNXR28710.
- CTP + Glycerol 3-phosphate + H+ → CDPglycerol + Diphosphate in the cytosol. glycerol-3-phosphate cytidylyltransferase (EC 2.7.7.39), no gene assigned. MetaNetX MNXR99874.
- Glycerol 3-phosphate + NAD+ ⇌ Dihydroxyacetone phosphate + H+ + NADH in the cytosol. Glycerol-3-Phosphate Dehydrogenase (NAD) (EC 1.1.1.94), encoded by ICI_RS06750 or ICI_RS06750. MetaNetX MNXR2438.
- Dihydroxyacetone phosphate + H2O → glycerone + phosphate in the cytosol. Alkaline Phosphatase (EC 3.1.3.1), encoded by WP_016081139.1 or WP_016082504.1 or ICI_RS20790 or WP_016082740.1 or ICI_RS14100 or WP_016079930.1 or WP_000434876.1 or WP_000714912.1 or WP_000454754.1 or WP_016079801.1. MetaNetX MNXR662.
- Acyl coenzyme A + Dihydroxyacetone phosphate ⇌ 1-acylglycerone 3-phosphate(2-) + CoA + H+ in the cytosol. Acyl-CoA:glycerone-phosphate O-acyltransferase, encoded by WP_016079591.1 or ICI_RS25990.
- Glycerol 3-phosphate + NADP+ → Dihydroxyacetone phosphate + H+ + NADPH in the cytosol. glycerol-3-phosphate dehydrogenase (NADP) (EC 1.1.1.94), encoded by ICI_RS06750 or ICI_RS06750. Rhea 11099; KEGG R00844; MetaNetX MNXR99877.
- Glycerol 3-phosphate + Ubiquinone-8 → Dihydroxyacetone phosphate + Ubiquinol-8 in the cytosol. glycerol-3-phosphate dehydrogenase (ubiquinone-8) (EC 1.1.99.5), encoded by WP_016082603.1 or WP_016082265.1. MetaNetX MNXR69074.
- Glycerol 3-phosphate + Menaquinone 8 → Dihydroxyacetone phosphate + Menaquinol 8 in the cytosol. glycerol-3-phosphate dehydrogenase (menaquinone-8) (EC 1.1.99.5), encoded by ICI_RS04400. MetaNetX MNXR26706.
- 2-Demethylmenaquinone 8 + Glycerol 3-phosphate → 2-Demethylmenaquinol 8 + Dihydroxyacetone phosphate in the cytosol. glycerol-3-phosphate dehydrogenase (demethylmenaquinone-8) (EC 1.1.99.5), encoded by ICI_RS04400. MetaNetX MNXR69075.
- FAD + Glycerol 3-phosphate → Dihydroxyacetone phosphate + FADH2 in the cytosol. glycerol 3 phosphate dehydrogenase FAD irreversible, encoded by ICI_RS04400 or (WP_016082265.1 or WP_016082603.1).
- CDP-1,2-ditetradecanoylglycerol + L-serine → CMP + H+ + phosphatidylserine (ditetradecanoyl, n-C14:0) in the cytosol. Phosphatidylserine syntase (n-C14:0) (EC 2.7.8.8), encoded by ICI_RS06315 or ICI_RS16410 or WP_016080752.1 or ICI_RS27715 or WP_043315657.1 or WP_000285418.1 or ICI_RS04140 or WP_016082961.1. MetaNetX MNXR69813.
- H+ + phosphatidylserine (ditetradecanoyl, n-C14:0) → CO2 + phosphatidylethanolamine (ditetradecanoyl, n-C14:0) in the cytosol. Phosphatidylserine decarboxylase (n-C14:0) (EC 4.1.1.65), encoded by WP_016080245.1 or ICI_RS20750. MetaNetX MNXR69802.
- 1,2-Dianteisopentadecanoyl-sn-glycerol + UDPglucose ⇌ H+ + Monoglucosyl-1,2 dianteisopentadecanoylglycerol + UDP in the cytosol. anteisopentadecanoyl-UDP-glucosyltransferase (monoglucosyl), encoded by ICI_RS01920. MetaNetX MNXR80532.
- Monoglucosyl-1,2 dianteisopentadecanoylglycerol + UDPglucose ⇌ Diglucosyl-1,2 dianteisopentadecanoylglycerol + H+ + UDP in the cytosol. anteisopentadecanoyl-UDP-glucosyltransferase (diglucosyl), encoded by ICI_RS01920. MetaNetX MNXR80523.
- Acetyl-CoA + H2O + 2,3,4,5-Tetrahydrodipicolinate ⇌ N Acetyl L 2 amino 6 oxopimelate + CoA in the cytosol. apolipoprotein N acyl transferase (EC 2.3.1.-), encoded by 1053173.3.3910.peg. MetaNetX MNXR7835.
- ATP + CoA + Pimelate → AMP + Pimeloyl-CoA + Diphosphate in the cytosol. 6-carboxyhexanoate-CoA ligase (EC 6.2.1.14), no gene assigned. MetaNetX MNXR1141.
- CTP + D-Fructose 6-phosphate ⇌ CDP + D-Fructose 1,6-bisphosphate + H+ in the cytosol. CTP:D-fructose-6-phosphate 1-phosphotransferase, encoded by ICI_RS26515 or WP_016079531.1 or ICI_RS26520.
- D-Galactosyldiacylglycerol + 2 H2O ⇌ Galactosylglycerol + 2 R total + 2 H+ in the cytosol. 1,2-Diacyl-3-beta-D-galactosyl-sn-glycerol acylhydrolase, encoded by ICI_RS11915.
- 1,2-Diacyl-sn-glycerol (didodecanoyl, n-C12:0) + ATP → ADP + H+ + 1,2-didodecanoyl-sn-glycerol 3-phosphate in the cytosol. diacylglycerol kinase (n-C12:0) (EC 2.7.1.107), encoded by ICI_RS20570 or WP_000715464.1 or WP_000977679.1. MetaNetX MNXR94179.
- 1,2-Diacyl-sn-glycerol (ditetradecanoyl, n-C14:0) + ATP → ADP + H+ + 1,2-ditetradecanoyl-sn-glycerol 3-phosphate in the cytosol. diacylglycerol kinase (n-C14:0) (EC 2.7.1.107), encoded by WP_000715464.1 or WP_000977679.1 or ICI_RS20570. MetaNetX MNXR94180.
- 1,2-Diacyl-sn-glycerol (ditetradec-7-enoyl, n-C14:1) + ATP → ADP + H+ + 1,2-ditetradec-7-enoyl-sn-glycerol 3-phosphate in the cytosol. diacylglycerol kinase (n-C14:1) (EC 2.7.1.107), encoded by ICI_RS20570 or WP_000715464.1 or WP_000977679.1. MetaNetX MNXR94181.
- 1,2-Diacyl-sn-glycerol (dihexadecanoyl, n-C16:0) + ATP → ADP + H+ + 1,2-dihexadecanoyl-sn-glycerol 3-phosphate in the cytosol. diacylglycerol kinase (n-C16:0) (EC 2.7.1.107), encoded by ICI_RS20570 or WP_000977679.1 or WP_000715464.1. MetaNetX MNXR82117.
- 1,2-Diacyl-sn-glycerol (dihexadec-9-enoyl, n-C16:1) + ATP → ADP + H+ + 1,2-dihexadec-9-enoyl-sn-glycerol 3-phosphate in the cytosol. diacylglycerol kinase (n-C16:1) (EC 2.7.1.107), encoded by ICI_RS20570 or WP_000977679.1 or WP_000715464.1. MetaNetX MNXR94182.
- 1,2-Diacyl-sn-glycerol (dioctadec-11-enoyl, n-C18:1) + ATP → ADP + H+ + 1,2-dioctadec-11-enoyl-sn-glycerol 3-phosphate in the cytosol. diacylglycerol kinase (n-C18:1) (EC 2.7.1.107), encoded by ICI_RS20570 or WP_000715464.1 or WP_000977679.1. MetaNetX MNXR94184.
- (2-Aminoethyl)phosphonate + CTP + H+ → CMP-2-aminoethylphosphonate + Diphosphate in the cytosol. Ethanolamine-Phosphate Cytidylyltransferase (EC 2.7.7.14), encoded by ICI_RS20720.
- sn-Glycero-3-phosphocholine + H2O → Choline + Glycerol 3-phosphate + H+ in the cytosol. Glycerophosphodiester Phosphodiesterase (Glycerophosphocholine) (EC 3.1.4.2, 3.1.4.46), encoded by (ICI_RS02395 or ICI_RS25835 or WP_001164720.1 or WP_016081403.1 or WP_016079613.1 or WP_016080329.1 or WP_016080766.1 or ICI_RS19910) or (ICI_RS12470 or ICI_RS16330). Rhea 16064; KEGG R01030; MetaNetX MNXR100410.
- Choline + NADP+ ⇌ betaine aldehyde + H+ + NADPH in the cytosol. Choline dehydrogenase (NADP), encoded by ICI_RS10350 or ICI_RS28560 or WP_016081417.1 or WP_016082760.1 or ICI_RS12390 or ICI_RS20905.
- 1-(1-Alkenyl)-Sn-Glycero-3-Phosphoethanolamine + H2O → 1-(1-Alkenyl)-Sn-Glycerol + O-phosphonatoethanaminium(1-) + H+ in the cytosol. Lysoplasmalogen Ethanolamine Phosphohydrolase (EC 3.1.4.38), encoded by WP_016083515.1 or WP_016084064.1. Rhea 36202; KEGG R07380.
- CTP + O-phosphonatoethanaminium(1-) + H+ → CDP-ethanolamine(1-) + Diphosphate in the cytosol. Phosphoethanolamine Cytidyltransferase (EC 2.7.7.14), encoded by ICI_RS20720. Rhea 24595; KEGG R02038; MetaNetX MNXR102498.
- 1-alkyl 2-acylglycerol + CDP-ethanolamine(1-) + H+ → 1-alkyl 2-acylglycerol 3-phosphoethanolamine + CMP + H2O in the cytosol. Alkyl Acylglycerol Phosphoethanolamine Transferase, encoded by ICI_RS18580 or WP_000893060.1.
- 1,2-Dianteisopentadecanoyl-sn-glycerol + ATP → ADP + H+ + 1,2-dianteisopentadecanoyl-sn-glycerol 3-phosphate (12-methyl-tetradecanoyl, anteiso-C15) in the cytosol. anteisopentadecanoyl-Diacylglycerol kinase (EC 2.7.1.107), encoded by ICI_RS20570 or WP_000977679.1 or WP_000715464.1. MetaNetX MNXR28714.
- 1,2-Diisohexadecanoyl-sn-glycerol + ATP → ADP + H+ + 1,2-diisohexadecanoyl-sn-glycerol 3-phosphate (14-methyl-pentadecanoyl, iso-C16) in the cytosol. isohexadecanoyl-Diacylglycerol kinase (EC 2.7.1.107), encoded by WP_000977679.1 or WP_000715464.1 or ICI_RS20570. MetaNetX MNXR28715.
- 1,2-Diisopentadecanoyl-sn-glycerol + ATP → ADP + H+ + 1,2-diisopentadecanoyl-sn-glycerol 3-phosphate (13-methyl-tetradecanoyl, iso-C15) in the cytosol. isopentadecanoyl-Diacylglycerol kinase (EC 2.7.1.107), encoded by ICI_RS20570 or WP_000977679.1 or WP_000715464.1. MetaNetX MNXR28713.
- 1,2-Diisotetradecanoyl-sn-glycerol + ATP → ADP + H+ + 1,2-diisotetradecanoyl-sn-glycerol 3-phosphate (12-methyl-tridecanoyl, iso-C14) in the cytosol. isotetradecanoyl-Diacylglycerol kinase (EC 2.7.1.107), encoded by ICI_RS20570 or WP_000977679.1 or WP_000715464.1. MetaNetX MNXR28712.
- 2-Acyl-Sn-Glycero-3-Phosphocholine ⇌ lysophosphatidylcholine in the cytosol. Lysolecithin 2,3-acylmutase, encoded by WP_000521479.1 or ICI_RS00405.
- 1-Acyl-sn-glycero-3-phosphoethanolamine (n-C12:0) + H2O → laurate + sn-Glycero-3-phosphoethanolamine + H+ in the cytosol. Lysophospholipase L1 (2-acylglycerophosphoethanolamine, n-C12:0) (EC 3.1.1.5), encoded by (ICI_RS08195 or ICI_RS22800) or WP_016079992.1. MetaNetX MNXR94194.
- sn-Glycero-3-phosphoethanolamine + H2O → Ethanolamine + Glycerol 3-phosphate + H+ in the cytosol. Glycerophosphodiester phosphodiesterase (Glycerophosphoethanolamine) (EC 3.1.4.46), encoded by (WP_016081403.1 or ICI_RS25835 or WP_001164720.1 or WP_016080329.1 or WP_016079613.1 or ICI_RS19910 or WP_016080766.1 or ICI_RS02395) or (ICI_RS16330 or ICI_RS12470). MetaNetX MNXR2803.
- 1-Acyl-sn-glycero-3-phosphoethanolamine (n-C14:0) + H2O → sn-Glycero-3-phosphoethanolamine + H+ + tetradecanoate (n-C14:0) in the cytosol. Lysophospholipase L1 (2-acylglycerophosphoethanolamine, n-C14:0) (EC 3.1.1.5), encoded by (ICI_RS22800 or ICI_RS08195) or WP_016079992.1. MetaNetX MNXR3277.
- 1-Acyl-sn-glycero-3-phosphoethanolamine (n-C14:1) + H2O → sn-Glycero-3-phosphoethanolamine + H+ + tetradecenoate (n-C14:1) in the cytosol. Lysophospholipase L1 (2-acylglycerophosphoethanolamine, n-C14:1) (EC 3.1.1.5), encoded by (ICI_RS08195 or ICI_RS22800) or WP_016079992.1. MetaNetX MNXR94195.
- 1-Acyl-sn-glycero-3-phosphoethanolamine (n-C16:0) + H2O → sn-Glycero-3-phosphoethanolamine + H+ + Hexadecanoate (n-C16:0) in the cytosol. Lysophospholipase L1 (2-acylglycerophosphoethanolamine, n-C16:0) (EC 3.1.1.5), encoded by (ICI_RS22800 or ICI_RS08195) or WP_016079992.1. MetaNetX MNXR3279.
- 1-Acyl-sn-glycero-3-phosphoethanolamine (n-C16:1) + H2O → sn-Glycero-3-phosphoethanolamine + H+ + Hexadecenoate (n-C16:1) in the cytosol. Lysophospholipase L1 (2-acylglycerophosphoethanolamine, n-C16:1) (EC 3.1.1.5), encoded by (ICI_RS08195 or ICI_RS22800) or WP_016079992.1. MetaNetX MNXR94196.
- 1-Acyl-sn-glycero-3-phosphoethanolamine (n-C18:0) + H2O → sn-Glycero-3-phosphoethanolamine + H+ + octadecanoate (n-C18:0) in the cytosol. Lysophospholipase L1 (2-acylglycerophosphoethanolamine, n-C18:0) (EC 3.1.1.5), encoded by (ICI_RS08195 or ICI_RS22800) or WP_016079992.1. MetaNetX MNXR80382.
- 1-Acyl-sn-glycero-3-phosphoethanolamine (n-C18:1) + H2O → sn-Glycero-3-phosphoethanolamine + H+ + octadecenoate (n-C18:1) in the cytosol. Lysophospholipase L1 (2-acylglycerophosphoethanolamine, n-C18:1) (EC 3.1.1.5), encoded by (ICI_RS08195 or ICI_RS22800) or WP_016079992.1. MetaNetX MNXR80383.
- 1-Acyl-sn-glycero-3-phosphoglycerol (n-C12:0) + H2O → laurate + Glycerophosphoglycerol + H+ in the cytosol. Lysophospholipase L1 (2-acylglycerophosphoglycerol, n-C12:0) (EC 3.1.1.5), encoded by (ICI_RS22800 or ICI_RS08195) or WP_016079992.1. MetaNetX MNXR94197.
- Glycerophosphoglycerol + H2O → Glycerol 3-phosphate + Glycerol + H+ in the cytosol. Glycerophosphodiester phosphodiesterase (Glycerophosphoglycerol) (EC 3.1.4.46), encoded by (WP_016081403.1 or ICI_RS25835 or WP_001164720.1 or ICI_RS19910 or WP_016080766.1 or WP_016080329.1 or WP_016079613.1 or ICI_RS02395) or (ICI_RS16330 or ICI_RS12470). MetaNetX MNXR69183.
- 1-Acyl-sn-glycero-3-phosphoglycerol (n-C14:0) + H2O → Glycerophosphoglycerol + H+ + tetradecanoate (n-C14:0) in the cytosol. Lysophospholipase L1 (2-acylglycerophosphoglycerol, n-C14:0) (EC 3.1.1.5), encoded by (ICI_RS08195 or ICI_RS22800) or WP_016079992.1. MetaNetX MNXR94198.
- 1-Acyl-sn-glycero-3-phosphoglycerol (n-C14:1) + H2O → Glycerophosphoglycerol + H+ + tetradecenoate (n-C14:1) in the cytosol. Lysophospholipase L1 (2-acylglycerophosphoglycerol, n-C14:1) (EC 3.1.1.5), encoded by (ICI_RS08195 or ICI_RS22800) or WP_016079992.1. MetaNetX MNXR94199.
- 1-Acyl-sn-glycero-3-phosphoglycerol (n-C16:0) + H2O → Glycerophosphoglycerol + H+ + Hexadecanoate (n-C16:0) in the cytosol. Lysophospholipase L1 (2-acylglycerophosphoglycerol, n-C16:0) (EC 3.1.1.5), encoded by (ICI_RS08195 or ICI_RS22800) or WP_016079992.1. MetaNetX MNXR94200.
- 1-Acyl-sn-glycero-3-phosphoglycerol (n-C16:1) + H2O → Glycerophosphoglycerol + H+ + Hexadecenoate (n-C16:1) in the cytosol. Lysophospholipase L1 (2-acylglycerophosphoglycerol, n-C16:1) (EC 3.1.1.5), encoded by (ICI_RS08195 or ICI_RS22800) or WP_016079992.1. MetaNetX MNXR94201.
- 1-Acyl-sn-glycero-3-phosphoglycerol (n-C18:0) + H2O → Glycerophosphoglycerol + H+ + octadecanoate (n-C18:0) in the cytosol. Lysophospholipase L1 (2-acylglycerophosphoglycerol, n-C18:0) (EC 3.1.1.5), encoded by (ICI_RS22800 or ICI_RS08195) or WP_016079992.1. MetaNetX MNXR94202.
- 1-Acyl-sn-glycero-3-phosphoglycerol (n-C18:1) + H2O → Glycerophosphoglycerol + H+ + octadecenoate (n-C18:1) in the cytosol. Lysophospholipase L1 (2-acylglycerophosphoglycerol, n-C18:1) (EC 3.1.1.5), encoded by (ICI_RS08195 or ICI_RS22800) or WP_016079992.1. MetaNetX MNXR69346.
- 2-dodecanoyl-sn-glycerol 3-phosphate + H2O → laurate + Glycerol 3-phosphate + 2 H+ in the cytosol. Lysophospholipase L2 (2-acylglycerophosphotidate, n-C12:0) (EC 3.1.1.5), encoded by (ICI_RS22800 or ICI_RS08195) or WP_016079992.1. MetaNetX MNXR69347.
- 2-tetradecanoyl-sn-glycerol 3-phosphate + H2O → Glycerol 3-phosphate + 2 H+ + tetradecanoate (n-C14:0) in the cytosol. Lysophospholipase L2 (2-acylglycerophosphotidate, n-C14:0) (EC 3.1.1.5), encoded by (ICI_RS22800 or ICI_RS08195) or WP_016079992.1. MetaNetX MNXR69348.
- 2-tetradec-7-enoyl-sn-glycerol 3-phosphate + H2O → Glycerol 3-phosphate + 2 H+ + tetradecenoate (n-C14:1) in the cytosol. Lysophospholipase L2 (2-acylglycerophosphotidate, n-C14:1) (EC 3.1.1.5), encoded by (ICI_RS22800 or ICI_RS08195) or WP_016079992.1. MetaNetX MNXR69349.
- 2-hexadecanoyl-sn-glycerol 3-phosphate + H2O → Glycerol 3-phosphate + 2 H+ + Hexadecanoate (n-C16:0) in the cytosol. Lysophospholipase L2 (2-acylglycerophosphotidate, n-C16:0) (EC 3.1.1.5), encoded by (ICI_RS08195 or ICI_RS22800) or WP_016079992.1. MetaNetX MNXR83224.
- 2-hexadec-9-enoyl-sn-glycerol 3-phosphate + H2O → Glycerol 3-phosphate + 2 H+ + Hexadecenoate (n-C16:1) in the cytosol. Lysophospholipase L2 (2-acylglycerophosphotidate, n-C16:1) (EC 3.1.1.5), encoded by (ICI_RS22800 or ICI_RS08195) or WP_016079992.1. MetaNetX MNXR80385.
- 2-octadecanoyl-sn-glycerol 3-phosphate + H2O → Glycerol 3-phosphate + 2 H+ + octadecanoate (n-C18:0) in the cytosol. Lysophospholipase L2 (2-acylglycerophosphotidate, n-C18:0) (EC 3.1.1.5), encoded by (ICI_RS08195 or ICI_RS22800) or WP_016079992.1. MetaNetX MNXR83225.
- 2-octadec-11-enoyl-sn-glycerol 3-phosphate + H2O → Glycerol 3-phosphate + 2 H+ + octadecenoate (n-C18:1) in the cytosol. Lysophospholipase L2 (2-acylglycerophosphotidate, n-C18:1) (EC 3.1.1.5), encoded by (ICI_RS08195 or ICI_RS22800) or WP_016079992.1. MetaNetX MNXR69352.
- 2-Acyl-sn-glycero-3-phosphoethanolamine (n-C12:0) + H2O → laurate + sn-Glycero-3-phosphoethanolamine + H+ in the cytosol. Lysophospholipase L2 (2-acylglycerophosphoethanolamine, n-C12:0) (EC 3.1.1.5), encoded by (ICI_RS22800 or ICI_RS08195) or WP_016079992.1. MetaNetX MNXR94217.
- 2-Acyl-sn-glycero-3-phosphoethanolamine (n-C14:0) + H2O → sn-Glycero-3-phosphoethanolamine + H+ + tetradecanoate (n-C14:0) in the cytosol. Lysophospholipase L2 (2-acylglycerophosphoethanolamine, n-C14:0) (EC 3.1.1.5), encoded by (ICI_RS08195 or ICI_RS22800) or WP_016079992.1. MetaNetX MNXR3312.
- 2-Acyl-sn-glycero-3-phosphoethanolamine (n-C14:1) + H2O → sn-Glycero-3-phosphoethanolamine + H+ + tetradecenoate (n-C14:1) in the cytosol. Lysophospholipase L2 (2-acylglycerophosphoethanolamine, n-C14:1) (EC 3.1.1.5), encoded by (ICI_RS08195 or ICI_RS22800) or WP_016079992.1. MetaNetX MNXR94218.
- 2-Acyl-sn-glycero-3-phosphoethanolamine (n-C16:0) + H2O → sn-Glycero-3-phosphoethanolamine + H+ + Hexadecanoate (n-C16:0) in the cytosol. Lysophospholipase L2 (2-acylglycerophosphoethanolamine, n-C16:0) (EC 3.1.1.5), encoded by (ICI_RS22800 or ICI_RS08195) or WP_016079992.1. MetaNetX MNXR69370.
- 2-Acyl-sn-glycero-3-phosphoethanolamine (n-C16:1) + H2O → sn-Glycero-3-phosphoethanolamine + H+ + Hexadecenoate (n-C16:1) in the cytosol. Lysophospholipase L2 (2-acylglycerophosphoethanolamine, n-C16:1) (EC 3.1.1.5), encoded by (ICI_RS08195 or ICI_RS22800) or WP_016079992.1. MetaNetX MNXR94219.
- 2-Acyl-sn-glycero-3-phosphoethanolamine (n-C18:0) + H2O → sn-Glycero-3-phosphoethanolamine + H+ + octadecanoate (n-C18:0) in the cytosol. Lysophospholipase L2 (2-acylglycerophosphoethanolamine, n-C18:0) (EC 3.1.1.5), encoded by (ICI_RS22800 or ICI_RS08195) or WP_016079992.1. MetaNetX MNXR69371.
- 2-Acyl-sn-glycero-3-phosphoethanolamine (n-C18:1) + H2O → sn-Glycero-3-phosphoethanolamine + H+ + octadecenoate (n-C18:1) in the cytosol. Lysophospholipase L2 (2-acylglycerophosphoethanolamine, n-C18:1) (EC 3.1.1.5), encoded by (ICI_RS22800 or ICI_RS08195) or WP_016079992.1. MetaNetX MNXR94220.
- 2-Acyl-sn-glycero-3-phosphoglycerol (n-C12:0) + H2O → laurate + Glycerophosphoglycerol + H+ in the cytosol. Lysophospholipase L2 (2-acylglycerophosphoglycerol, n-C12:0) (EC 3.1.1.5), encoded by (ICI_RS22800 or ICI_RS08195) or WP_016079992.1. MetaNetX MNXR94221.
- 2-Acyl-sn-glycero-3-phosphoglycerol (n-C14:0) + H2O → Glycerophosphoglycerol + H+ + tetradecanoate (n-C14:0) in the cytosol. Lysophospholipase L2 (2-acylglycerophosphoglycerol, n-C14:0) (EC 3.1.1.5), encoded by (ICI_RS08195 or ICI_RS22800) or WP_016079992.1. MetaNetX MNXR94222.
- 2-Acyl-sn-glycero-3-phosphoglycerol (n-C14:1) + H2O → Glycerophosphoglycerol + H+ + tetradecenoate (n-C14:1) in the cytosol. Lysophospholipase L2 (2-acylglycerophosphoglycerol, n-C14:1) (EC 3.1.1.5), encoded by (ICI_RS08195 or ICI_RS22800) or WP_016079992.1. MetaNetX MNXR94223.
- 2-Acyl-sn-glycero-3-phosphoglycerol (n-C16:0) + H2O → Glycerophosphoglycerol + H+ + Hexadecanoate (n-C16:0) in the cytosol. Lysophospholipase L2 (2-acylglycerophosphoglycerol, n-C16:0) (EC 3.1.1.5), encoded by (ICI_RS08195 or ICI_RS22800) or WP_016079992.1. MetaNetX MNXR94224.
- 2-Acyl-sn-glycero-3-phosphoglycerol (n-C16:1) + H2O → Glycerophosphoglycerol + H+ + Hexadecenoate (n-C16:1) in the cytosol. Lysophospholipase L2 (2-acylglycerophosphoglycerol, n-C16:1) (EC 3.1.1.5), encoded by (ICI_RS22800 or ICI_RS08195) or WP_016079992.1. MetaNetX MNXR94225.
- 2-Acyl-sn-glycero-3-phosphoglycerol (n-C18:0) + H2O → Glycerophosphoglycerol + H+ + octadecanoate (n-C18:0) in the cytosol. Lysophospholipase L2 (2-acylglycerophosphoglycerol, n-C18:0) (EC 3.1.1.5), encoded by (ICI_RS22800 or ICI_RS08195) or WP_016079992.1. MetaNetX MNXR94226.
- 2-Acyl-sn-glycero-3-phosphoglycerol (n-C18:1) + H2O → Glycerophosphoglycerol + H+ + octadecenoate (n-C18:1) in the cytosol. Lysophospholipase L2 (2-acylglycerophosphoglycerol, n-C18:1) (EC 3.1.1.5), encoded by (ICI_RS08195 or ICI_RS22800) or WP_016079992.1. MetaNetX MNXR94227.
- N-methylethanolaminium phosphate(1-) + CTP + H+ ⇌ CDP-N-methylethanolamine + Diphosphate in the cytosol. CTP:N-methylethanolamine-phosphate cytidylyltransferase, encoded by WP_016084031.1 or ICI_RS00040.